One subsystem of Model Exported from COBRA Toolbox (emilpaulitz/PCM), a genome-scale metabolic model of an organism or community that the file does not name: 4 reactions and 2 genes.

1. L-Aspartate:2-oxoglutarate aminotransferase, EC 2.6.1.1
   alpha-Ketoglutarate, 2-Oxoglutarate + Aspartate → Glutamate + Oxaloacetate  (chloroplast)
   Genes: ATTul_0_2G22120

2. L-Aspartate:2-oxoglutarate aminotransferase (reversible), EC 2.6.1.1
   Glutamate + Oxaloacetate → alpha-Ketoglutarate, 2-Oxoglutarate + Aspartate  (chloroplast)
   Genes: ATTul_0_2G22120

3. L-Aspartate:2-oxoglutarate aminotransferase, EC 2.6.1.1
   alpha-Ketoglutarate, 2-Oxoglutarate + Aspartate → Glutamate + Oxaloacetate  (chloroplast)
   Genes: ATTul_0_4G39480

4. L-Aspartate:2-oxoglutarate aminotransferase (reversible), EC 2.6.1.1
   Glutamate + Oxaloacetate → alpha-Ketoglutarate, 2-Oxoglutarate + Aspartate  (chloroplast)
   Genes: ATTul_0_4G39480

Subsystem: MetaCyc:L-aspartate degradation I